One subsystem of Path2Models BMID000000142119, a genome-scale metabolic model of Leptolyngbya sp. PCC 7376: 29 reactions and 19 genes.
The model assigns no subsystems; reactions are grouped by the KEGG pathway of their KEGG reaction, so a group may be only a fragment of its pathway. Arrows are two-way because the pipeline did not curate directions.

- H2O + D-glyceraldehyde 3-phosphate + L-tryptophan zwitterion ⇌ L-serine + (1S,2R)-1-C-(indol-3-yl)glycerol 3-phosphate(2-) in the intracellular. L-serine hydro-lyase [adding 1-C-(indol-3-yl)glycerol 3-phosphate; L-tryptophan and glyceraldehyde-3-phosphate-forming] (EC 4.2.1.20), encoded by Lepto7376_1982 or Lepto7376_2038.
- indole + D-glyceraldehyde 3-phosphate ⇌ (1S,2R)-1-C-(indol-3-yl)glycerol 3-phosphate(2-) in the intracellular. (1S,2R)-1-C-(indol-3-yl)glycerol 3-phosphate D-glyceraldehyde-3-phosphate-lyase (EC 4.1.2.8, 4.2.1.20), encoded by Lepto7376_1982.
- H(+) + 1-(2-carboxylatophenylamino)-1-deoxy-D-ribulose 5-phosphate(3-) ⇌ CO(2) + H2O + (1S,2R)-1-C-(indol-3-yl)glycerol 3-phosphate(2-) in the intracellular. 1-(2-Carboxyphenylamino)-1-deoxy-D-ribulose-5-phosphate carboxy-lyase(cyclizing) (EC 4.1.1.48), encoded by Lepto7376_0962.
- H(+) + prephenate ⇌ CO(2) + H2O + keto-phenylpyruvate in the intracellular. prephenate hydro-lyase (decarboxylating; phenylpyruvate-forming) (EC 1.3.1.12, 4.2.1.51, 4.2.1.91), encoded by Lepto7376_0737.
- H(+) + L-arogenate(1-) ⇌ CO(2) + H2O + L-phenylalanine in the intracellular. L-arogenate hydro-lyase (decarboxylating; L-phenylalanine-forming) (EC 4.2.1.51, 4.2.1.91), encoded by Lepto7376_0737.
- CO(2) + NADPH + L-tyrosine zwitterion ⇌ NADP(+) + L-arogenate(1-) in the intracellular. L-arogenate:NADP+ oxidoreductase (EC 1.3.1.43, 1.3.1.78, 1.3.1.79), encoded by Lepto7376_0061.
- NADH(2-) + CO(2) + L-tyrosine zwitterion ⇌ L-arogenate(1-) + NAD(+) in the intracellular. L-arogenate:NAD+ oxidoreductase (EC 1.3.1.43, 1.3.1.79), encoded by Lepto7376_0061.
- H2O + NAD(+) + L-phenylalanine ⇌ H(+) + NADH(2-) + NH4(+) + keto-phenylpyruvate in the intracellular. L-phenylalanine:NAD+ oxidoreductase (deaminating) (EC 1.4.1.20, 1.4.1.9), encoded by Lepto7376_4294 or Lepto7376_4295.
- H(+) + NADH(2-) + 3-Dehydroshikimate ⇌ shikimate + NAD(+) in the intracellular. shikimate:NAD+ 3-oxidoreductase (EC 1.1.1.-, 1.1.1.25, 1.1.1.282), encoded by Lepto7376_4369.
- H(+) + 3-phosphoshikimate + ADP ⇌ ATP + shikimate in the intracellular. ATP:shikimate 3-phosphotransferase (EC 2.7.1.71), encoded by Lepto7376_2345.
- H(+) + NADPH + 3-Dehydroshikimate ⇌ NADP(+) + shikimate in the intracellular. Shikimate:NADP+ 3-oxidoreductase (EC 1.1.1.25, 1.1.1.282), encoded by Lepto7376_4369.
- 3-Dehydroshikimate + pyrroloquinoline quinol(3-) ⇌ pyrroloquinoline quinone + shikimate in the intracellular. Shikimate:pyrroloquinoline-quinone 3-oxidoreductase (EC 1.1.5.8, 1.1.99.25), encoded by Lepto7376_4369.
- H(+) + anthranilate + H2O + pyruvate ⇌ NH4(+) + chorismate(2-) in the intracellular. chorismate pyruvate-lyase (amino-accepting; anthranilate-forming) (EC 4.1.3.27), encoded by Lepto7376_2198 or Lepto7376_2574.
- chorismate(2-) + phosphate ⇌ 5-O-(1-carboxylatovinyl)-3-phosphonatoshikimate in the intracellular. 5-O-(1-Carboxyvinyl)-3-phosphoshikimate phosphate-lyase (chorismate-forming) (EC 4.2.3.5), encoded by Lepto7376_4196.
- 3-phosphoshikimate + phosphoenolpyruvate ⇌ 5-O-(1-carboxylatovinyl)-3-phosphonatoshikimate + phosphate in the intracellular. Phosphoenolpyruvate:3-phosphoshikimate 5-O-(1-carboxyvinyl)-transferase (EC 2.5.1.19), encoded by Lepto7376_0095.
- H(+) + anthranilate + pyruvate + L-glutamate ⇌ chorismate(2-) + L-glutamine zwitterion in the intracellular. Chorismate pyruvate-lyase (amino-accepting) (EC 4.1.3.27), encoded by Lepto7376_2198 or Lepto7376_2574.
- chorismate(2-) ⇌ prephenate in the intracellular. Chorismate pyruvatemutase (EC 5.4.99.5), encoded by Lepto7376_2327.
- H2O + dioxygen + L-phenylalanine ⇌ NH4(+) + keto-phenylpyruvate + hydrogen peroxide in the intracellular. L-Phenylalanine:oxygen oxidoreductase (deaminating) (EC 1.4.3.2), encoded by Lepto7376_4294 or Lepto7376_4295.
- H(+) + H2O + dioxygen + L-tyrosine zwitterion ⇌ H(+) + NH4(+) + 3-(4-hydroxyphenyl)pyruvate + hydrogen peroxide in the intracellular. L-Tyrosine:oxygen oxidoreductase (deaminating) (EC 1.4.3.2), encoded by Lepto7376_4294 or Lepto7376_4295.
- 2-oxoglutarate + L-tyrosine zwitterion ⇌ 3-(4-hydroxyphenyl)pyruvate + L-glutamate in the intracellular. L-tyrosine:2-oxoglutarate aminotransferase (EC 2.6.1.1, 2.6.1.5, 2.6.1.57, 2.6.1.9), encoded by Lepto7376_4294 or Lepto7376_4295.
- pyruvate + L-tyrosine zwitterion ⇌ 3-(4-hydroxyphenyl)pyruvate + L-alanine zwitterion in the intracellular. L-tyrosine:pyruvate aminotransferase (EC 2.6.1.58), encoded by Lepto7376_4294 or Lepto7376_4295.
- pyruvate + L-phenylalanine ⇌ keto-phenylpyruvate + L-alanine zwitterion in the intracellular. L-phenylalanine:pyruvate aminotransferase (EC 2.6.1.58), encoded by Lepto7376_4294 or Lepto7376_4295.
- 2-oxoglutarate + L-phenylalanine ⇌ keto-phenylpyruvate + L-glutamate in the intracellular. L-Phenylalanine:2-oxoglutarate aminotransferase (EC 2.6.1.1, 2.6.1.24, 2.6.1.42, 2.6.1.5, 2.6.1.57, 2.6.1.58, 2.6.1.60, 2.6.1.7, 2.6.1.9), encoded by Lepto7376_4295 or Lepto7376_4294.
- H2O + L-tryptophan zwitterion ⇌ indole + L-serine in the intracellular. L-serine hydro-lyase (adding indole; L-tryptophan-forming) (EC 4.2.1.122, 4.2.1.20), encoded by Lepto7376_2038 or Lepto7376_1982.
- H2O + D-erythrose 4-phosphate(2-) + phosphoenolpyruvate ⇌ 7-phospho-2-dehydro-3-deoxy-D-arabino-heptonate + phosphate in the intracellular. Phosphoenolpyruvate:D-erythrose-4-phosphate C-(1-carboxyvinyl)transferase (phosphate hydrolysing, 2-carboxy-2-oxoethyl-forming) (EC 2.5.1.54, 4.1.2.15), encoded by Lepto7376_3402.
- (-)-3-dehydroquinate + phosphate ⇌ 7-phospho-2-dehydro-3-deoxy-D-arabino-heptonate in the intracellular. 2-Dehydro-3-deoxy-D-arabino-heptonate 7-phosphate phosphate-lyase (cyclyzing) (EC 4.2.3.4, 4.6.1.3), encoded by Lepto7376_4034.
- anthranilate + 5-phosphoribosyl diphosphate ⇌ diphosphate(3-) + N-(5-phosphonato-beta-D-ribosyl)anthranilate in the intracellular. N-(5-Phospho-D-ribosyl)anthranilate:pyrophosphate phosphoribosyl-transferase (EC 2.4.2.18), encoded by Lepto7376_1699.
- N-(5-phosphonato-beta-D-ribosyl)anthranilate ⇌ 1-(2-carboxylatophenylamino)-1-deoxy-D-ribulose 5-phosphate(3-) in the intracellular. N-(5-Phospho-beta-D-ribosyl)anthranilate ketol-isomerase (EC 5.3.1.24), encoded by Lepto7376_0965.
- H2O + 3-Dehydroshikimate ⇌ (-)-3-dehydroquinate in the intracellular. 3-Dehydroquinate hydro-lyase (EC 4.2.1.10), encoded by Lepto7376_2679.

Subsystem: Phenylalanine, tyrosine and tryptophan biosynthesis